Arginine and proline metabolism in Candidatus Carsonella ruddii CE isolate Thao2000
Subsystem of Path2Models BMID000000142126, a genome-scale metabolic model of Candidatus Carsonella ruddii CE isolate Thao2000. It holds 11 reactions and 3 genes.
The model assigns no subsystems; reactions are grouped by the KEGG pathway of their KEGG reaction, so a group may be only a fragment of its pathway. Arrows are two-way because the pipeline did not curate directions.

reaction | equation | compartment | EC | gene rule | PMID
MNXR782_i: 2-(Nomega-L-arginino)succinate arginine-lyase (fumarate-forming) | L-argininium(1+) + fumarate(2-) ⇌ (N(omega)-L-arginino)succinate(1-) | intracellular | 4.3.2.1 | A33U_0215 | -
MNXR783_i: L-Citrulline:L-aspartate ligase (AMP-forming) | H(+) + diphosphate(3-) + AMP + (N(omega)-L-arginino)succinate(1-) ⇌ L-citrulline zwitterion + ATP + L-aspartate(1-) | intracellular | 6.3.4.5 | A33U_0134 | -
MNXR56693_i: L-proline:(acceptor) oxidoreductase | H(+) + AH2 + (S)-1-pyrroline-5-carboxylate ⇌ L-proline + an oxidized electron acceptor | intracellular | 1.5.99.8 | A33U_0103 | -
MNXR4062_i: L-Proline:NAD+ 5-oxidoreductase | H(+) + H(+) + NADH(2-) + (S)-1-pyrroline-5-carboxylate ⇌ L-proline + NAD(+) | intracellular | 1.5.1.2, 1.5.99.8 | A33U_0103 | -
MNXR32068_i: (S)-1-pyrroline-5-carboxylate:NAD+ oxidoreductase | 2 H2O + (S)-1-pyrroline-5-carboxylate + NAD(+) ⇌ H(+) + NADH(2-) + L-glutamate | intracellular | 1.5.1.-, 1.5.1.12 | A33U_0103 | -
MNXR32829_i: (S)-1-pyrroline-5-carboxylate:NADP+ oxidoreductase | 2 H2O + (S)-1-pyrroline-5-carboxylate + NADP(+) ⇌ H(+) + NADPH + L-glutamate | intracellular | 1.5.1.12 | A33U_0103 | -
MNXR32297_i: L-Glutamate 5-semialdehyde:NAD+ oxidoreductase | H2O + L-glutamic 5-semialdehyde zwitterion + NAD(+) ⇌ 2 H(+) + NADH(2-) + L-glutamate | intracellular | 1.5.1.12 | A33U_0103 | -
MNXR26532_i: L-1-Pyrroline-3-hydroxy-5-carboxylate:NAD+ oxidoreductase | 2 H2O + NAD(+) + 1-pyrroline-3-hydroxy-5-carboxylate ⇌ H(+) + NADH(2-) + 4-hydroxy-L-glutamate(1-) | intracellular | 1.5.1.-, 1.5.1.12 | A33U_0103 | -
MNXR26535_i: L-1-Pyrroline-3-hydroxy-5-carboxylate:NADP+ oxidoreductase | 2 H2O + NADP(+) + 1-pyrroline-3-hydroxy-5-carboxylate ⇌ H(+) + 4-hydroxy-L-glutamate(1-) + NADPH | intracellular | 1.5.1.12 | A33U_0103 | -
MNXR54919_i: L-erythro-4-Hydroxyglutamate:NAD+ oxidoreductase | H2O + L-4-hydroxyglutamate semialdehyde + NAD(+) ⇌ 2 H(+) + NADH(2-) + 4-hydroxy-L-glutamate(1-) | intracellular | 1.5.1.12, 1.5.99.8 | A33U_0103 | -
MNXR55820_i: L-Proline:NADP+ 5-oxidoreductase | 2 H(+) + (S)-1-pyrroline-5-carboxylate + NADPH ⇌ L-proline + NADP(+) | intracellular | 1.5.1.2 | A33U_0103 | -